Xenobiotics metabolism in Homo sapiens (part 2 of 2)
Subsystem of ecModel (SysBioChalmers/EnzymeConstrained_humanModels), a genome-scale metabolic model of Homo sapiens. It holds 159 reactions and 28 genes.

reaction | equation | compartment | EC | gene rule | PMID
Unspecific Monooxygenase (No11) | 2.1786e-05 prot_P04798 [extracellular] + pmet_RN0027R [endoplasmic reticulum] => H2O [endoplasmic reticulum] + NADP+ [endoplasmic reticulum] + 7,12-Dimethylbenz[A]Anthracene-3,4-Oxide [endoplasmic reticulum] | several | - | CYP1A1 | -
Unspecific Monooxygenase (No12) | 2.1786e-05 prot_P05177 [extracellular] + pmet_RN0027R [endoplasmic reticulum] => H2O [endoplasmic reticulum] + NADP+ [endoplasmic reticulum] + 7,12-Dimethylbenz[A]Anthracene-3,4-Oxide [endoplasmic reticulum] | several | - | CYP1A2 | -
Unspecific Monooxygenase (No13) | 2.1786e-05 prot_P13584 [extracellular] + pmet_RN0027R [endoplasmic reticulum] => H2O [endoplasmic reticulum] + NADP+ [endoplasmic reticulum] + 7,12-Dimethylbenz[A]Anthracene-3,4-Oxide [endoplasmic reticulum] | several | - | CYP4B1 | -
Unspecific Monooxygenase (No14) | 2.1786e-05 prot_P08684 [extracellular] + pmet_RN0027R [endoplasmic reticulum] => H2O [endoplasmic reticulum] + NADP+ [endoplasmic reticulum] + 7,12-Dimethylbenz[A]Anthracene-3,4-Oxide [endoplasmic reticulum] | several | - | CYP3A4 | -
Unspecific Monooxygenase (No15) | 2.1786e-05 prot_P24462 [extracellular] + pmet_RN0027R [endoplasmic reticulum] => H2O [endoplasmic reticulum] + NADP+ [endoplasmic reticulum] + 7,12-Dimethylbenz[A]Anthracene-3,4-Oxide [endoplasmic reticulum] | several | - | CYP3A7 | -
Unspecific Monooxygenase (No16) | 2.1786e-05 prot_Q96SQ9 [extracellular] + pmet_RN0027R [endoplasmic reticulum] => H2O [endoplasmic reticulum] + NADP+ [endoplasmic reticulum] + 7,12-Dimethylbenz[A]Anthracene-3,4-Oxide [endoplasmic reticulum] | several | - | CYP2S1 | -
Unspecific Monooxygenase (No17) | 0.0006065 prot_Q9HBI6 [extracellular] + pmet_RN0027R [endoplasmic reticulum] => H2O [endoplasmic reticulum] + NADP+ [endoplasmic reticulum] + 7,12-Dimethylbenz[A]Anthracene-3,4-Oxide [endoplasmic reticulum] | several | - | CYP4F11 | -
Unspecific Monooxygenase (No18) | 2.1786e-05 prot_Q86W10 [extracellular] + pmet_RN0027R [endoplasmic reticulum] => H2O [endoplasmic reticulum] + NADP+ [endoplasmic reticulum] + 7,12-Dimethylbenz[A]Anthracene-3,4-Oxide [endoplasmic reticulum] | several | - | CYP4Z1 | -
Unspecific Monooxygenase (No19) | 2.1786e-05 prot_Q9HCS2 [extracellular] + pmet_RN0027R [endoplasmic reticulum] => H2O [endoplasmic reticulum] + NADP+ [endoplasmic reticulum] + 7,12-Dimethylbenz[A]Anthracene-3,4-Oxide [endoplasmic reticulum] | several | - | CYP4F12 | -
Unspecific Monooxygenase (No20) | 2.1786e-05 prot_Q8N118 [extracellular] + pmet_RN0027R [endoplasmic reticulum] => H2O [endoplasmic reticulum] + NADP+ [endoplasmic reticulum] + 7,12-Dimethylbenz[A]Anthracene-3,4-Oxide [endoplasmic reticulum] | several | - | CYP4X1 | -
Unspecific Monooxygenase (No21) | 2.1786e-05 prot_P98187 [extracellular] + pmet_RN0027R [endoplasmic reticulum] => H2O [endoplasmic reticulum] + NADP+ [endoplasmic reticulum] + 7,12-Dimethylbenz[A]Anthracene-3,4-Oxide [endoplasmic reticulum] | several | - | CYP4F8 | -
Unspecific Monooxygenase (No22) | 1.177e-05 prot_P20813 [extracellular] + pmet_RN0027R [endoplasmic reticulum] => H2O [endoplasmic reticulum] + NADP+ [endoplasmic reticulum] + 7,12-Dimethylbenz[A]Anthracene-3,4-Oxide [endoplasmic reticulum] | several | - | CYP2B6 | -
Unspecific Monooxygenase (No23) | 2.1786e-05 prot_P24903 [extracellular] + pmet_RN0027R [endoplasmic reticulum] => H2O [endoplasmic reticulum] + NADP+ [endoplasmic reticulum] + 7,12-Dimethylbenz[A]Anthracene-3,4-Oxide [endoplasmic reticulum] | several | - | CYP2F1 | -
Unspecific Monooxygenase (No24) | 2.1786e-05 prot_Q16696 [extracellular] + pmet_RN0027R [endoplasmic reticulum] => H2O [endoplasmic reticulum] + NADP+ [endoplasmic reticulum] + 7,12-Dimethylbenz[A]Anthracene-3,4-Oxide [endoplasmic reticulum] | several | - | CYP2A13 | -
Unspecific Monooxygenase (No25) | 2.1786e-05 prot_P20853 [extracellular] + pmet_RN0027R [endoplasmic reticulum] => H2O [endoplasmic reticulum] + NADP+ [endoplasmic reticulum] + 7,12-Dimethylbenz[A]Anthracene-3,4-Oxide [endoplasmic reticulum] | several | - | CYP2A7 | -
Unspecific Monooxygenase (No26) | 1.177e-05 prot_P11509 [extracellular] + pmet_RN0027R [endoplasmic reticulum] => H2O [endoplasmic reticulum] + NADP+ [endoplasmic reticulum] + 7,12-Dimethylbenz[A]Anthracene-3,4-Oxide [endoplasmic reticulum] | several | - | CYP2A6 | -
Microsomal Epoxide Hydrolase (No1) | H2O [peroxisome] + 7,12-Dimethylbenz[A]Anthracene-3,4-Oxide [peroxisome] + 5.5556e-05 prot_P34913 [extracellular] => 7,12-Dimethylbenz[A]Anthracene-3,4-Diol [peroxisome] | several | - | EPHX2 | -
Unspecific Monooxygenase (arm) | H+ + NADPH + O2 + Dibenzo[A,L]Pyrene => pmet_RN0030R | endoplasmic reticulum | - | CYP3A43 or CYP2D6 or CYP3A5 or CYP2C18 or CYP2E1 or CYP2J2 or CYP19A1 or CYP1B1 or CYP2C9 or CYP2C8 or CYP1A1 or CYP1A2 or CYP4B1 or CYP3A4 or CYP3A7 or CYP2S1 or CYP4F11 or CYP4Z1 or CYP4F12 or CYP4X1 or CYP4F8 or CYP2B6 or CYP2F1 or CYP2A13 or CYP2A7 or CYP2A6 | -
Unspecific Monooxygenase (No1) | 2.1786e-05 prot_Q9HB55 [extracellular] + pmet_RN0030R [endoplasmic reticulum] => H2O [endoplasmic reticulum] + NADP+ [endoplasmic reticulum] + Dibenzo[A,L]Pyrene-11,12-Epoxide [endoplasmic reticulum] | several | - | CYP3A43 | -
Microsomal Epoxide Hydrolase (No1) | H2O [endoplasmic reticulum] + Dibenzo[A,L]Pyrene-11,12-Epoxide [endoplasmic reticulum] + 0.00020745 prot_P07099 [extracellular] => Dibenzo[A,L]Pyrene-11,12-Diol [endoplasmic reticulum] | several | - | EPHX1 | -
Unspecific Monooxygenase (arm) | NADPH + O2 + Dibenzo[A,L]Pyrene-11,12-Diol => pmet_RN0032R | endoplasmic reticulum | - | CYP3A43 or CYP2D6 or CYP3A5 or CYP2C18 or CYP2E1 or CYP2J2 or CYP19A1 or CYP1B1 or CYP2C9 or CYP2C8 or CYP1A1 or CYP1A2 or CYP4B1 or CYP3A4 or CYP3A7 or CYP2S1 or CYP4F11 or CYP4Z1 or CYP4F12 or CYP4X1 or CYP4F8 or CYP2B6 or CYP2F1 or CYP2A13 or CYP2A7 or CYP2A6 | -
Unspecific Monooxygenase (No1) | 2.1786e-05 prot_Q9HB55 [extracellular] + pmet_RN0032R [endoplasmic reticulum] => H+ [endoplasmic reticulum] + H2O [endoplasmic reticulum] + NADP+ [endoplasmic reticulum] + Dibenzo[A,L]Pyrene-11,12-Diol-13,14-Epoxide [endoplasmic reticulum] | several | - | CYP3A43 | -
Unspecific Monooxygenase (No2) | 2.1786e-05 prot_P10635 [extracellular] + pmet_RN0032R [endoplasmic reticulum] => H+ [endoplasmic reticulum] + H2O [endoplasmic reticulum] + NADP+ [endoplasmic reticulum] + Dibenzo[A,L]Pyrene-11,12-Diol-13,14-Epoxide [endoplasmic reticulum] | several | - | CYP2D6 | -
Unspecific Monooxygenase (No3) | 2.1786e-05 prot_P20815 [extracellular] + pmet_RN0032R [endoplasmic reticulum] => H+ [endoplasmic reticulum] + H2O [endoplasmic reticulum] + NADP+ [endoplasmic reticulum] + Dibenzo[A,L]Pyrene-11,12-Diol-13,14-Epoxide [endoplasmic reticulum] | several | - | CYP3A5 | -
Unspecific Monooxygenase (No4) | 2.1786e-05 prot_P33260 [extracellular] + pmet_RN0032R [endoplasmic reticulum] => H+ [endoplasmic reticulum] + H2O [endoplasmic reticulum] + NADP+ [endoplasmic reticulum] + Dibenzo[A,L]Pyrene-11,12-Diol-13,14-Epoxide [endoplasmic reticulum] | several | - | CYP2C18 | -
Unspecific Monooxygenase (No5) | 1.177e-05 prot_P05181 [extracellular] + pmet_RN0032R [endoplasmic reticulum] => H+ [endoplasmic reticulum] + H2O [endoplasmic reticulum] + NADP+ [endoplasmic reticulum] + Dibenzo[A,L]Pyrene-11,12-Diol-13,14-Epoxide [endoplasmic reticulum] | several | - | CYP2E1 | -
Unspecific Monooxygenase (No6) | 2.1786e-05 prot_P51589 [extracellular] + pmet_RN0032R [endoplasmic reticulum] => H+ [endoplasmic reticulum] + H2O [endoplasmic reticulum] + NADP+ [endoplasmic reticulum] + Dibenzo[A,L]Pyrene-11,12-Diol-13,14-Epoxide [endoplasmic reticulum] | several | - | CYP2J2 | -
Unspecific Monooxygenase (No7) | 5.3163e-06 prot_P11511 [extracellular] + pmet_RN0032R [endoplasmic reticulum] => H+ [endoplasmic reticulum] + H2O [endoplasmic reticulum] + NADP+ [endoplasmic reticulum] + Dibenzo[A,L]Pyrene-11,12-Diol-13,14-Epoxide [endoplasmic reticulum] | several | - | CYP19A1 | -
Unspecific Monooxygenase (No8) | 2.1786e-05 prot_Q16678 [extracellular] + pmet_RN0032R [endoplasmic reticulum] => H+ [endoplasmic reticulum] + H2O [endoplasmic reticulum] + NADP+ [endoplasmic reticulum] + Dibenzo[A,L]Pyrene-11,12-Diol-13,14-Epoxide [endoplasmic reticulum] | several | - | CYP1B1 | -
Unspecific Monooxygenase (No9) | 1.177e-05 prot_P11712 [extracellular] + pmet_RN0032R [endoplasmic reticulum] => H+ [endoplasmic reticulum] + H2O [endoplasmic reticulum] + NADP+ [endoplasmic reticulum] + Dibenzo[A,L]Pyrene-11,12-Diol-13,14-Epoxide [endoplasmic reticulum] | several | - | CYP2C9 | -
Unspecific Monooxygenase (No10) | 2.1786e-05 prot_P10632 [extracellular] + pmet_RN0032R [endoplasmic reticulum] => H+ [endoplasmic reticulum] + H2O [endoplasmic reticulum] + NADP+ [endoplasmic reticulum] + Dibenzo[A,L]Pyrene-11,12-Diol-13,14-Epoxide [endoplasmic reticulum] | several | - | CYP2C8 | -
Unspecific Monooxygenase (No11) | 2.1786e-05 prot_P04798 [extracellular] + pmet_RN0032R [endoplasmic reticulum] => H+ [endoplasmic reticulum] + H2O [endoplasmic reticulum] + NADP+ [endoplasmic reticulum] + Dibenzo[A,L]Pyrene-11,12-Diol-13,14-Epoxide [endoplasmic reticulum] | several | - | CYP1A1 | -
Unspecific Monooxygenase (No12) | 2.1786e-05 prot_P05177 [extracellular] + pmet_RN0032R [endoplasmic reticulum] => H+ [endoplasmic reticulum] + H2O [endoplasmic reticulum] + NADP+ [endoplasmic reticulum] + Dibenzo[A,L]Pyrene-11,12-Diol-13,14-Epoxide [endoplasmic reticulum] | several | - | CYP1A2 | -
Unspecific Monooxygenase (No13) | 2.1786e-05 prot_P13584 [extracellular] + pmet_RN0032R [endoplasmic reticulum] => H+ [endoplasmic reticulum] + H2O [endoplasmic reticulum] + NADP+ [endoplasmic reticulum] + Dibenzo[A,L]Pyrene-11,12-Diol-13,14-Epoxide [endoplasmic reticulum] | several | - | CYP4B1 | -
Unspecific Monooxygenase (No14) | 2.1786e-05 prot_P08684 [extracellular] + pmet_RN0032R [endoplasmic reticulum] => H+ [endoplasmic reticulum] + H2O [endoplasmic reticulum] + NADP+ [endoplasmic reticulum] + Dibenzo[A,L]Pyrene-11,12-Diol-13,14-Epoxide [endoplasmic reticulum] | several | - | CYP3A4 | -
Unspecific Monooxygenase (No15) | 2.1786e-05 prot_P24462 [extracellular] + pmet_RN0032R [endoplasmic reticulum] => H+ [endoplasmic reticulum] + H2O [endoplasmic reticulum] + NADP+ [endoplasmic reticulum] + Dibenzo[A,L]Pyrene-11,12-Diol-13,14-Epoxide [endoplasmic reticulum] | several | - | CYP3A7 | -
Unspecific Monooxygenase (No16) | 2.1786e-05 prot_Q96SQ9 [extracellular] + pmet_RN0032R [endoplasmic reticulum] => H+ [endoplasmic reticulum] + H2O [endoplasmic reticulum] + NADP+ [endoplasmic reticulum] + Dibenzo[A,L]Pyrene-11,12-Diol-13,14-Epoxide [endoplasmic reticulum] | several | - | CYP2S1 | -
Unspecific Monooxygenase (No17) | 0.0006065 prot_Q9HBI6 [extracellular] + pmet_RN0032R [endoplasmic reticulum] => H+ [endoplasmic reticulum] + H2O [endoplasmic reticulum] + NADP+ [endoplasmic reticulum] + Dibenzo[A,L]Pyrene-11,12-Diol-13,14-Epoxide [endoplasmic reticulum] | several | - | CYP4F11 | -
Unspecific Monooxygenase (No18) | 2.1786e-05 prot_Q86W10 [extracellular] + pmet_RN0032R [endoplasmic reticulum] => H+ [endoplasmic reticulum] + H2O [endoplasmic reticulum] + NADP+ [endoplasmic reticulum] + Dibenzo[A,L]Pyrene-11,12-Diol-13,14-Epoxide [endoplasmic reticulum] | several | - | CYP4Z1 | -
Unspecific Monooxygenase (No19) | 2.1786e-05 prot_Q9HCS2 [extracellular] + pmet_RN0032R [endoplasmic reticulum] => H+ [endoplasmic reticulum] + H2O [endoplasmic reticulum] + NADP+ [endoplasmic reticulum] + Dibenzo[A,L]Pyrene-11,12-Diol-13,14-Epoxide [endoplasmic reticulum] | several | - | CYP4F12 | -
Unspecific Monooxygenase (No20) | 2.1786e-05 prot_Q8N118 [extracellular] + pmet_RN0032R [endoplasmic reticulum] => H+ [endoplasmic reticulum] + H2O [endoplasmic reticulum] + NADP+ [endoplasmic reticulum] + Dibenzo[A,L]Pyrene-11,12-Diol-13,14-Epoxide [endoplasmic reticulum] | several | - | CYP4X1 | -
Unspecific Monooxygenase (No21) | 2.1786e-05 prot_P98187 [extracellular] + pmet_RN0032R [endoplasmic reticulum] => H+ [endoplasmic reticulum] + H2O [endoplasmic reticulum] + NADP+ [endoplasmic reticulum] + Dibenzo[A,L]Pyrene-11,12-Diol-13,14-Epoxide [endoplasmic reticulum] | several | - | CYP4F8 | -
Unspecific Monooxygenase (No22) | 1.177e-05 prot_P20813 [extracellular] + pmet_RN0032R [endoplasmic reticulum] => H+ [endoplasmic reticulum] + H2O [endoplasmic reticulum] + NADP+ [endoplasmic reticulum] + Dibenzo[A,L]Pyrene-11,12-Diol-13,14-Epoxide [endoplasmic reticulum] | several | - | CYP2B6 | -
Unspecific Monooxygenase (No23) | 2.1786e-05 prot_P24903 [extracellular] + pmet_RN0032R [endoplasmic reticulum] => H+ [endoplasmic reticulum] + H2O [endoplasmic reticulum] + NADP+ [endoplasmic reticulum] + Dibenzo[A,L]Pyrene-11,12-Diol-13,14-Epoxide [endoplasmic reticulum] | several | - | CYP2F1 | -
Unspecific Monooxygenase (No24) | 2.1786e-05 prot_Q16696 [extracellular] + pmet_RN0032R [endoplasmic reticulum] => H+ [endoplasmic reticulum] + H2O [endoplasmic reticulum] + NADP+ [endoplasmic reticulum] + Dibenzo[A,L]Pyrene-11,12-Diol-13,14-Epoxide [endoplasmic reticulum] | several | - | CYP2A13 | -
Unspecific Monooxygenase (No25) | 2.1786e-05 prot_P20853 [extracellular] + pmet_RN0032R [endoplasmic reticulum] => H+ [endoplasmic reticulum] + H2O [endoplasmic reticulum] + NADP+ [endoplasmic reticulum] + Dibenzo[A,L]Pyrene-11,12-Diol-13,14-Epoxide [endoplasmic reticulum] | several | - | CYP2A7 | -
Unspecific Monooxygenase (No26) | 1.177e-05 prot_P11509 [extracellular] + pmet_RN0032R [endoplasmic reticulum] => H+ [endoplasmic reticulum] + H2O [endoplasmic reticulum] + NADP+ [endoplasmic reticulum] + Dibenzo[A,L]Pyrene-11,12-Diol-13,14-Epoxide [endoplasmic reticulum] | several | - | CYP2A6 | -
Unspecific Monooxygenase (No2) | 2.1786e-05 prot_P10635 [extracellular] + pmet_RN0030R [endoplasmic reticulum] => H2O [endoplasmic reticulum] + NADP+ [endoplasmic reticulum] + Dibenzo[A,L]Pyrene-11,12-Epoxide [endoplasmic reticulum] | several | - | CYP2D6 | -
Unspecific Monooxygenase (No3) | 2.1786e-05 prot_P20815 [extracellular] + pmet_RN0030R [endoplasmic reticulum] => H2O [endoplasmic reticulum] + NADP+ [endoplasmic reticulum] + Dibenzo[A,L]Pyrene-11,12-Epoxide [endoplasmic reticulum] | several | - | CYP3A5 | -
Unspecific Monooxygenase (No4) | 2.1786e-05 prot_P33260 [extracellular] + pmet_RN0030R [endoplasmic reticulum] => H2O [endoplasmic reticulum] + NADP+ [endoplasmic reticulum] + Dibenzo[A,L]Pyrene-11,12-Epoxide [endoplasmic reticulum] | several | - | CYP2C18 | -
Unspecific Monooxygenase (No5) | 1.177e-05 prot_P05181 [extracellular] + pmet_RN0030R [endoplasmic reticulum] => H2O [endoplasmic reticulum] + NADP+ [endoplasmic reticulum] + Dibenzo[A,L]Pyrene-11,12-Epoxide [endoplasmic reticulum] | several | - | CYP2E1 | -
Unspecific Monooxygenase (No6) | 2.1786e-05 prot_P51589 [extracellular] + pmet_RN0030R [endoplasmic reticulum] => H2O [endoplasmic reticulum] + NADP+ [endoplasmic reticulum] + Dibenzo[A,L]Pyrene-11,12-Epoxide [endoplasmic reticulum] | several | - | CYP2J2 | -
Unspecific Monooxygenase (No7) | 5.3163e-06 prot_P11511 [extracellular] + pmet_RN0030R [endoplasmic reticulum] => H2O [endoplasmic reticulum] + NADP+ [endoplasmic reticulum] + Dibenzo[A,L]Pyrene-11,12-Epoxide [endoplasmic reticulum] | several | - | CYP19A1 | -
Unspecific Monooxygenase (No8) | 2.1786e-05 prot_Q16678 [extracellular] + pmet_RN0030R [endoplasmic reticulum] => H2O [endoplasmic reticulum] + NADP+ [endoplasmic reticulum] + Dibenzo[A,L]Pyrene-11,12-Epoxide [endoplasmic reticulum] | several | - | CYP1B1 | -
Unspecific Monooxygenase (No9) | 1.177e-05 prot_P11712 [extracellular] + pmet_RN0030R [endoplasmic reticulum] => H2O [endoplasmic reticulum] + NADP+ [endoplasmic reticulum] + Dibenzo[A,L]Pyrene-11,12-Epoxide [endoplasmic reticulum] | several | - | CYP2C9 | -
Unspecific Monooxygenase (No10) | 2.1786e-05 prot_P10632 [extracellular] + pmet_RN0030R [endoplasmic reticulum] => H2O [endoplasmic reticulum] + NADP+ [endoplasmic reticulum] + Dibenzo[A,L]Pyrene-11,12-Epoxide [endoplasmic reticulum] | several | - | CYP2C8 | -
Unspecific Monooxygenase (No11) | 2.1786e-05 prot_P04798 [extracellular] + pmet_RN0030R [endoplasmic reticulum] => H2O [endoplasmic reticulum] + NADP+ [endoplasmic reticulum] + Dibenzo[A,L]Pyrene-11,12-Epoxide [endoplasmic reticulum] | several | - | CYP1A1 | -
Unspecific Monooxygenase (No12) | 2.1786e-05 prot_P05177 [extracellular] + pmet_RN0030R [endoplasmic reticulum] => H2O [endoplasmic reticulum] + NADP+ [endoplasmic reticulum] + Dibenzo[A,L]Pyrene-11,12-Epoxide [endoplasmic reticulum] | several | - | CYP1A2 | -
Unspecific Monooxygenase (No13) | 2.1786e-05 prot_P13584 [extracellular] + pmet_RN0030R [endoplasmic reticulum] => H2O [endoplasmic reticulum] + NADP+ [endoplasmic reticulum] + Dibenzo[A,L]Pyrene-11,12-Epoxide [endoplasmic reticulum] | several | - | CYP4B1 | -
Unspecific Monooxygenase (No14) | 2.1786e-05 prot_P08684 [extracellular] + pmet_RN0030R [endoplasmic reticulum] => H2O [endoplasmic reticulum] + NADP+ [endoplasmic reticulum] + Dibenzo[A,L]Pyrene-11,12-Epoxide [endoplasmic reticulum] | several | - | CYP3A4 | -
Unspecific Monooxygenase (No15) | 2.1786e-05 prot_P24462 [extracellular] + pmet_RN0030R [endoplasmic reticulum] => H2O [endoplasmic reticulum] + NADP+ [endoplasmic reticulum] + Dibenzo[A,L]Pyrene-11,12-Epoxide [endoplasmic reticulum] | several | - | CYP3A7 | -
Unspecific Monooxygenase (No16) | 2.1786e-05 prot_Q96SQ9 [extracellular] + pmet_RN0030R [endoplasmic reticulum] => H2O [endoplasmic reticulum] + NADP+ [endoplasmic reticulum] + Dibenzo[A,L]Pyrene-11,12-Epoxide [endoplasmic reticulum] | several | - | CYP2S1 | -
Unspecific Monooxygenase (No17) | 0.0006065 prot_Q9HBI6 [extracellular] + pmet_RN0030R [endoplasmic reticulum] => H2O [endoplasmic reticulum] + NADP+ [endoplasmic reticulum] + Dibenzo[A,L]Pyrene-11,12-Epoxide [endoplasmic reticulum] | several | - | CYP4F11 | -
Unspecific Monooxygenase (No18) | 2.1786e-05 prot_Q86W10 [extracellular] + pmet_RN0030R [endoplasmic reticulum] => H2O [endoplasmic reticulum] + NADP+ [endoplasmic reticulum] + Dibenzo[A,L]Pyrene-11,12-Epoxide [endoplasmic reticulum] | several | - | CYP4Z1 | -
Unspecific Monooxygenase (No19) | 2.1786e-05 prot_Q9HCS2 [extracellular] + pmet_RN0030R [endoplasmic reticulum] => H2O [endoplasmic reticulum] + NADP+ [endoplasmic reticulum] + Dibenzo[A,L]Pyrene-11,12-Epoxide [endoplasmic reticulum] | several | - | CYP4F12 | -
Unspecific Monooxygenase (No20) | 2.1786e-05 prot_Q8N118 [extracellular] + pmet_RN0030R [endoplasmic reticulum] => H2O [endoplasmic reticulum] + NADP+ [endoplasmic reticulum] + Dibenzo[A,L]Pyrene-11,12-Epoxide [endoplasmic reticulum] | several | - | CYP4X1 | -
Unspecific Monooxygenase (No21) | 2.1786e-05 prot_P98187 [extracellular] + pmet_RN0030R [endoplasmic reticulum] => H2O [endoplasmic reticulum] + NADP+ [endoplasmic reticulum] + Dibenzo[A,L]Pyrene-11,12-Epoxide [endoplasmic reticulum] | several | - | CYP4F8 | -
Unspecific Monooxygenase (No22) | 1.177e-05 prot_P20813 [extracellular] + pmet_RN0030R [endoplasmic reticulum] => H2O [endoplasmic reticulum] + NADP+ [endoplasmic reticulum] + Dibenzo[A,L]Pyrene-11,12-Epoxide [endoplasmic reticulum] | several | - | CYP2B6 | -
Unspecific Monooxygenase (No23) | 2.1786e-05 prot_P24903 [extracellular] + pmet_RN0030R [endoplasmic reticulum] => H2O [endoplasmic reticulum] + NADP+ [endoplasmic reticulum] + Dibenzo[A,L]Pyrene-11,12-Epoxide [endoplasmic reticulum] | several | - | CYP2F1 | -
Unspecific Monooxygenase (No24) | 2.1786e-05 prot_Q16696 [extracellular] + pmet_RN0030R [endoplasmic reticulum] => H2O [endoplasmic reticulum] + NADP+ [endoplasmic reticulum] + Dibenzo[A,L]Pyrene-11,12-Epoxide [endoplasmic reticulum] | several | - | CYP2A13 | -
Unspecific Monooxygenase (No25) | 2.1786e-05 prot_P20853 [extracellular] + pmet_RN0030R [endoplasmic reticulum] => H2O [endoplasmic reticulum] + NADP+ [endoplasmic reticulum] + Dibenzo[A,L]Pyrene-11,12-Epoxide [endoplasmic reticulum] | several | - | CYP2A7 | -
Unspecific Monooxygenase (No26) | 1.177e-05 prot_P11509 [extracellular] + pmet_RN0030R [endoplasmic reticulum] => H2O [endoplasmic reticulum] + NADP+ [endoplasmic reticulum] + Dibenzo[A,L]Pyrene-11,12-Epoxide [endoplasmic reticulum] | several | - | CYP2A6 | -
Microsomal Epoxide Hydrolase (No1) | H2O [peroxisome] + Dibenzo[A,L]Pyrene-11,12-Epoxide [peroxisome] + 5.5556e-05 prot_P34913 [extracellular] => Dibenzo[A,L]Pyrene-11,12-Diol [peroxisome] | several | - | EPHX2 | -
EX_lvstacid(e) | lovastatin-hydroxyacid form [extracellular] => lovastatin-hydroxyacid form [boundary] | several | - | - | -
EX_lvstacid(e) (reversible) | lovastatin-hydroxyacid form [boundary] => lovastatin-hydroxyacid form [extracellular] | several | - | - | -
EX_ptvstm13(e) | pitavastatin-M13 [extracellular] => pitavastatin-M13 [boundary] | several | - | - | -
EX_ptvstm13(e) (reversible) | pitavastatin-M13 [boundary] => pitavastatin-M13 [extracellular] | several | - | - | -